bin25.fa_assembly.RAST.mdl (vicru93/Community-scale-metabolic-modelling-in-AD): Lipopolysaccharide biosynthesis
Organism: an organism or community that the file does not name
12 reactions and 9 genes.
The model file names no subsystems; reactions are grouped by the subsystem or pathway that their identifiers have in BiGG, VMH, KEGG or MetaCyc, so a group may be only a fragment of its pathway.

1. (R)-3-Hydroxytetradecanoly-[acyl-carrier-protein]:UDP-N-acetyl-glucosamine 3-O-(3-hydroxytetradecanoyl)transferase, EC 2.3.1.129
   UDP-N-acetylglucosamine + H+ + HMA => UDP-3-O-(beta-hydroxymyristoyl)-N-acetylglucosamine + ACP  (cytosol)
   Genes: bin25.fa_assembly.RAST.CDS.916 and bin25.fa_assembly.RAST.CDS.916_mRNA

2. UDP-3-O-[(3R)-3-hydroxymyristoyl]-N-acetylglucosamine amidohydrolase, EC 3.5.1.108
   H2O + UDP-3-O-(beta-hydroxymyristoyl)-N-acetylglucosamine => Acetate + UDP-3-O-(beta-hydroxymyristoyl)-D-glucosamine  (cytosol)

3. (3R)-3-hydroxymyristoyl-[acyl-carrier protein]:UDP-3-O-[(3R)-3-hydroxymyristoyl]-alpha-D-glucosamine N-acetyltransferase, EC 2.3.1.191
   UDP-3-O-(beta-hydroxymyristoyl)-D-glucosamine + HMA => UDP-2,3-bis(3-hydroxytetradecanoyl)glucosamine + ACP  (cytosol)
   Genes: bin25.fa_assembly.RAST.CDS.918

4. UDP-2,3-bis(3-hydroxytetradecanoyl)glucosamine:2,3-bis-(3-hydroxytetradecanoyl)-alpha-D-glucosaminyl-1-phosphate 2,3-bis(3-hydroxytetradecanoyl)-glucosaminyltransferase, EC 2.4.1.182
   UDP-2,3-bis(3-hydroxytetradecanoyl)glucosamine + Lipid X <=> UDP + Lipid A disaccharide  (cytosol)
   Genes: bin25.fa_assembly.RAST.CDS.742 and bin25.fa_assembly.RAST.CDS.742_mRNA and bin25.fa_assembly.RAST.CDS.1169 and bin25.fa_assembly.RAST.CDS.1169_mRNA

5. ATP:2,3,2',3'-tetrakis(3-hydroxytetradecanoyl)-D-glucosaminyl-beta-D-1,6-glucosaminyl-alpha-phosphate 4-O'-phosphotransferase, EC 2.7.1.130
   ATP + Lipid A disaccharide => Lipid IV(A) + ADP + H+  (cytosol)

6. CMP-3-deoxy-D-manno-oct-2-ulosonate:lipid IVA 3-deoxy-D-manno-oct-2-ulosonate transferase, EC 2.4.99.12
   CMP-KDO + Lipid IV(A) => CMP + H+ + KDO-lipid IV(A)  (cytosol)

7. CMP-3-deoxy-D-manno-oct-2-ulosonate:(KDO)-lipid IVA 3-deoxy-D-manno-oct-2-ulosonate transferase, EC 2.4.99.13
   KDO-lipid IV(A) + CMP-KDO => CMP + H+ + kdo2-lipid iva  (cytosol)

8. Endotoxin Synthesis (lauroyl transferase), EC 2.3.1.-, 2.3.1.241
   kdo2-lipid iva + Dodecanoyl-ACP => Lauroyl-KDO2-lipid IV(A) + ACP  (cytosol)

9. UDP-2,3-bis[(3R)-3-hydroxymyristoyl]-alpha-D-glucosamine 2,3-bis[(3R)-3-hydroxymyristoyl]-beta-D-glucosaminyl 1-phosphate phosphohydrolase, EC 3.6.1.54
   H2O + UDP-2,3-bis(3-hydroxytetradecanoyl)glucosamine => 2 H+ + UMP + Lipid X  (cytosol)

10. phosphoenolpyruvate:D-arabinose-5-phosphate C-(1-carboxyvinyl)transferase (phosphate-hydrolysing, 2-carboxy-2-oxoethyl-forming), EC 2.5.1.55, 4.1.2.16
   H2O + Phosphoenolpyruvate + D-Arabinose5-phosphate => 3-Deoxy-D-manno-octulosonate8-phosphate + Phosphate  (cytosol)

11. 3-Deoxy-D-manno-octulosonate-8-phosphate 8-phosphohydrolase, EC 3.1.3.45
   H2O + 3-Deoxy-D-manno-octulosonate8-phosphate => Phosphate + KDO  (cytosol)

12. CTP:3-deoxy-D-manno-octulosonate cytidylyltransferase, EC 2.7.7.38
   CTP + KDO => PPi + H+ + CMP-KDO  (cytosol)
   Genes: bin25.fa_assembly.RAST.CDS.2219_mRNA and bin25.fa_assembly.RAST.CDS.2219

Genes: bin25.fa_assembly.RAST.CDS.742, bin25.fa_assembly.RAST.CDS.742_mRNA, bin25.fa_assembly.RAST.CDS.1169, bin25.fa_assembly.RAST.CDS.1169_mRNA, bin25.fa_assembly.RAST.CDS.918, bin25.fa_assembly.RAST.CDS.2219_mRNA, bin25.fa_assembly.RAST.CDS.2219, bin25.fa_assembly.RAST.CDS.916, bin25.fa_assembly.RAST.CDS.916_mRNA